Metabolic pathways - Microcebus murinus (gray mouse lemur) (part 15 of 15)
KEGG pathway mmur01100
Organism: Microcebus murinus (gray mouse lemur) (Eukaryotes > Animals > Mammals > Primates)
The steps and any description are KEGG's general ones. This genome's genes are matched to them by orthology.

Further reactions:
- Phosphatidylinositol-3,4,5-trisphosphate <=> 1-Phosphatidyl-1D-myo-inositol 3,4-bisphosphate. Phosphatidylinositol-3,4,5-trisphosphate + H2O <=> 1-Phosphatidyl-1D-myo-inositol 3,4-bisphosphate + Orthophosphate (R09827, EC 3.1.3.36, 3.1.3.86). Catalysed by inositol polyphosphate 5-phosphatase INPP5B/F: OCRL, INPP5B; phosphatidylinositol-3,4,5-trisphosphate 5-phosphatase 1: INPP5D (105886150); phosphatidylinositol-3,4,5-trisphosphate 5-phosphatase 2: INPPL1 (105860386); inositol polyphosphate 5-phosphatase INPP5E: INPP5E; synaptojanin: SYNJ2, SYNJ1.
- Leukotriene C4 <=> Leukotriene D4. Leukotriene C4 + H2O <=> Leukotriene D4 + L-Glutamate (R09875, EC 3.4.19.14). Catalysed by gamma-glutamyltranspeptidase / glutathione hydrolase / leukotriene-C4 hydrolase: GGT1, GGT5.
- 2,3-Epoxymenaquinone <=> Menaquinol. 2,3-Epoxymenaquinone + Gla protein + H2O <=> Menaquinol + Gla protein precursor + CO2 + Oxygen (R09991, EC 4.1.1.90). Catalysed by vitamin K-dependent gamma-carboxylase: GGCX.
- 2,3-Epoxymenaquinone <=> Menaquinone. 2,3-Epoxymenaquinone + Dithiothreitol <=> Menaquinone + Oxidized dithiothreitol + H2O (R09992, EC 1.17.4.4). Catalysed by vitamin-K-epoxide reductase (warfarin-sensitive): VKORC1L1, VKORC1.
- Linamarin <=> Acetone cyanohydrin. Linamarin + H2O <=> Acetone cyanohydrin + beta-D-Glucose (R10040, EC 3.2.1.21). Catalysed by beta-glucosidase: 105856057.
- N-Acetylaspartylglutamylglutamate <=> N-Acetylaspartylglutamate. N-Acetylaspartylglutamylglutamate + H2O <=> N-Acetylaspartylglutamate + L-Glutamate (R10688, EC 3.4.17.21). Catalysed by glutamate carboxypeptidase II (folate hydrolase 1): 105865102, FOLH1 (105865103).
- N-Acetylaspartylglutamate <=> N-Acetyl-L-aspartate. ATP + N-Acetyl-L-aspartate + L-Glutamate <=> ADP + Orthophosphate + N-Acetylaspartylglutamate (R10678, EC 6.3.2.41, 6.3.2.42). Catalysed by beta-citrylglutamate/N-acetylaspartylglutamate synthase: RIMKLB; N-acetylaspartylglutamate/N-acetylaspartylglutamylglutamate synthase: RIMKLA (105862291).
- N-Acetylaspartylglutamate <=> N-Acetyl-L-aspartate. N-Acetylaspartylglutamate + H2O <=> N-Acetyl-L-aspartate + L-Glutamate (R10687, EC 3.4.17.21). Catalysed by glutamate carboxypeptidase II (folate hydrolase 1): 105865102, FOLH1.
- N-Acetylaspartylglutamylglutamate <=> N-Acetylaspartylglutamate. ATP + N-Acetylaspartylglutamate + L-Glutamate <=> ADP + Orthophosphate + N-Acetylaspartylglutamylglutamate (R10693, EC 6.3.2.42). Catalysed by N-acetylaspartylglutamate/N-acetylaspartylglutamylglutamate synthase: RIMKLA.
- Very-long-chain (3R)-3-hydroxyacyl-CoA <=> Very-long-chain 3-oxoacyl-CoA. Very-long-chain (3R)-3-hydroxyacyl-CoA + NADP+ <=> Very-long-chain 3-oxoacyl-CoA + NADPH + H+ (R10826, EC 1.1.1.330). Catalysed by 17beta-estradiol 17-dehydrogenase / very-long-chain 3-oxoacyl-CoA reductase: HSD17B12.
- Very-long-chain (3R)-3-hydroxyacyl-CoA <=> Very-long-chain trans-2,3-dehydroacyl-CoA. Very-long-chain (3R)-3-hydroxyacyl-CoA <=> Very-long-chain trans-2,3-dehydroacyl-CoA + H2O (R10827, EC 4.2.1.134). Catalysed by very-long-chain (3R)-3-hydroxyacyl-CoA dehydratase: HACD1 (105862394), HACD3 (105868108), 105869754, HACD4 (105874187), HACD2 (105879867).
- 1-Phosphatidyl-1D-myo-inositol 3,5-bisphosphate <=> 1-Phosphatidyl-1D-myo-inositol 5-phosphate. 1-Phosphatidyl-1D-myo-inositol 3,5-bisphosphate + H2O <=> 1-Phosphatidyl-1D-myo-inositol 5-phosphate + Orthophosphate (R10928, EC 3.1.3.95). Catalysed by myotubularin: MTM1; myotubularin-related protein 1/2: MTMR2 (105859775), MTMR1 (105865029); myotubularin-related protein 3/4: MTMR3 (105870916), MTMR4 (105871503); myotubularin-related protein 6/7/8: MTMR6 (105855729), MTMR8 (105863183), MTMR7 (105882531); myotubularin-related protein 14: MTMR14 (105869056).
- 1-Phosphatidyl-1D-myo-inositol 5-phosphate <=> 1-Phosphatidyl-D-myo-inositol 4,5-bisphosphate. ATP + 1-Phosphatidyl-1D-myo-inositol 5-phosphate <=> ADP + 1-Phosphatidyl-D-myo-inositol 4,5-bisphosphate (R05803, EC 2.7.1.149). Catalysed by 1-phosphatidylinositol-5-phosphate 4-kinase: PIP4K2B (105872130), PIP4K2A (105872909), PIP4K2C (105877988).
- (S)-2-Aminobutanoate <=> 2-Oxobutanoate. (S)-2-Aminobutanoate + 2-Oxoglutarate <=> 2-Oxobutanoate + L-Glutamate (R10991, EC 2.6.1.42). Catalysed by branched-chain amino acid aminotransferase: BCAT1, BCAT2.
- (S)-2-Aminobutanoate <=> 2-Oxobutanoate. L-Alanine + 2-Oxobutanoate <=> Pyruvate + (S)-2-Aminobutanoate (R10992, EC 2.6.1.44). Catalysed by alanine-glyoxylate transaminase / (R)-3-amino-2-methylpropionate-pyruvate transaminase: AGXT2.
- (S)-2-Aminobutanoate <=> gamma-L-Glutamyl-L-2-aminobutyrate. ATP + L-Glutamate + (S)-2-Aminobutanoate <=> ADP + Orthophosphate + gamma-L-Glutamyl-L-2-aminobutyrate (R10993, EC 6.3.2.2). Catalysed by glutamate---cysteine ligase catalytic subunit: GCLC; glutamate---cysteine ligase regulatory subunit: GCLM.
- gamma-L-Glutamyl-L-2-aminobutyrate <=> Ophthalmate. ATP + gamma-L-Glutamyl-L-2-aminobutyrate + Glycine <=> ADP + Orthophosphate + Ophthalmate (R10994, EC 6.3.2.3). Catalysed by glutathione synthase: GSS.
- Isomaltose <=> D-Glucose. Isomaltose + H2O <=> alpha-D-Glucose + D-Glucose (R01718, EC 3.2.1.10). Catalysed by sucrase-isomaltase: SI.
- 1-Phosphatidyl-1D-myo-inositol 3,5-bisphosphate <=> 1-Phosphatidyl-1D-myo-inositol 3-phosphate. 1-Phosphatidyl-1D-myo-inositol 3,5-bisphosphate + H2O <=> 1-Phosphatidyl-1D-myo-inositol 3-phosphate + Orthophosphate (R12124, EC 3.1.3.-). Catalysed by phosphatidylinositol 3,5-bisphosphate 5-phosphatase: FIG4 (105864956).
- Polyprenol <=> Dolichol. Dolichol + NADP+ <=> Polyprenol + NADPH + H+ (R12299, EC 1.3.1.94). Catalysed by 3-oxo-5-alpha-steroid 4-dehydrogenase 3 / polyprenol reductase: SRD5A3.
- Dolichol <=> Dolichyl phosphate. CTP + Dolichol <=> CDP + Dolichyl phosphate (R01018, EC 2.7.1.108). Catalysed by dolichol kinase: DOLK (105875272).
- Dolichol <=> Dolichal. Dolichol + NADP+ <=> Dolichal + NADPH + H+ (R13403, EC 1.1.1.441). Catalysed by polyprenol dehydrogenase [NAD(P)H]: DHRSX (105870815).
- Dolichal <=> ditrans,polycis-Polyprenal. Dolichal + NADP+ <=> ditrans,polycis-Polyprenal + NADPH + H+ (R13444, EC 1.3.1.94). Catalysed by 3-oxo-5-alpha-steroid 4-dehydrogenase 3 / polyprenol reductase: SRD5A3.
- C22972 <=> C22966 + Hexadecanoic acid. C22972 + H2O <=> C22966 + Hexadecanoic acid (R12687, EC 3.-.-.-). Catalysed by GPI inositol-deacylase: PGAP1.
- C22966 <=> C22967. C22966 + H2O <=> C22967 + Unsaturated fatty acid (R13395, EC 3.1.1.-). Catalysed by post-GPI attachment to proteins factor 3: PGAP3.
- Daidzin <=> Daidzein. Daidzin + H2O <=> Daidzein + beta-D-Glucose (R13051, EC 3.2.1.21). Catalysed by beta-glucosidase: 105856057.
- Sialyl-3-paragloboside <=> IV4GalNAcb-SPG ganglioside. Sialyl-3-paragloboside + UDP-N-acetyl-D-galactosamine <=> IV4GalNAcb-SPG ganglioside + UDP (R13169, EC 2.4.1.165). Catalysed by beta-1,4-N-acetylgalactosaminyltransferase 2: B4GALNT2 (105885085).
- Globo-H <=> Globo-A. Globo-H + UDP-N-acetyl-D-galactosamine <=> Globo-A + UDP (R13171, EC 2.4.1.40). Catalysed by histo-blood group ABO system transferase: 105876954.
- Globo-H <=> Globo-B. Globo-H + UDP-D-galactose <=> Globo-B + UDP (R13172, EC 2.4.1.37). Catalysed by histo-blood group ABO system transferase: 105876954.
- 5alpha-Pregnane-3,20-dione <=> 5alpha-Pregnan-17alpha-ol-3,20-dione. 5alpha-Pregnane-3,20-dione + [Reduced NADPH---hemoprotein reductase] + Oxygen <=> 5alpha-Pregnan-17alpha-ol-3,20-dione + [Oxidized NADPH---hemoprotein reductase] + H2O (R13212, EC 1.14.14.19). Catalysed by steroid 17alpha-monooxygenase / 17alpha-hydroxyprogesterone deacetylase: CYP17A1.
- (GlcN)1 (Man)3 (EtN)2 (P)2 (protein)1 (Ino-P)1 <=> (GalNAc)1 (GlcN)1 (Man)3 (EtN)2 (P)2 (protein)1 (Ino-P)1. UDP-N-acetyl-D-galactosamine + G13046 <=> UDP + G13350 (R13390). Catalysed by post-GPI attachment to proteins factor 4: PGAP4 (105873755).
- (GalNAc)1 (GlcN)1 (Man)3 (EtN)2 (P)2 (protein)1 (Ino-P)1 <=> (Gal)1 (GalNAc)1 (GlcN)1 (Man)3 (EtN)2 (P)2 (protein)1 (Ino-P)1. UDP-D-galactose + G13350 <=> UDP + G13351 (R13391, EC 2.4.1.62). Catalysed by ganglioside galactosyltransferase: B3GALT4.
- Polyprenol <=> ditrans,polycis-Polyprenal. Polyprenol + NAD+ <=> ditrans,polycis-Polyprenal + NADH + H+ (R13402, EC 1.1.1.441). Catalysed by polyprenol dehydrogenase [NAD(P)H]: DHRSX.
- 21-Deoxycortisol <=> 11beta-Hydroxyandrost-4-ene-3,17-dione. 21-Deoxycortisol + [Reduced NADPH---hemoprotein reductase] + Oxygen <=> 11beta-Hydroxyandrost-4-ene-3,17-dione + Acetate + [Oxidized NADPH---hemoprotein reductase] + H2O (R13460, EC 1.14.14.32). Catalysed by steroid 17alpha-monooxygenase / 17alpha-hydroxyprogesterone deacetylase: CYP17A1.
- Acyl-[acyl-carrier protein] + Malonyl-[acyl-carrier protein] <=> 3-Oxoacyl-[acyl-carrier protein] + CO2 + Acyl-carrier protein (R02768, EC 2.3.1.179). Catalysed by 3-oxoacyl-[acyl-carrier-protein] synthase II: OXSM.

Other genes on the map:
- 105877012: ubiquinol-cytochrome c reductase iron-sulfur subunit [K00411; EC 7.1.1.8]
- CYTB (26823990): cytochrome b [K00412]
- CYC1 (105868860): ubiquinol-cytochrome c reductase cytochrome c1 subunit [K00413]
- UQCRC1 (105874931): ubiquinol-cytochrome c reductase core subunit 1 [K00414]
- UQCRC2 (105885296): ubiquinol-cytochrome c reductase core subunit 2 [K00415]
- UQCRH (105877497): ubiquinol-cytochrome c reductase subunit 6 [K00416]
- UQCRB (105875650): ubiquinol-cytochrome c reductase subunit 7 [K00417]
- UQCRQ (105869963): ubiquinol-cytochrome c reductase subunit 8 [K00418]
- 105857182: ubiquinol-cytochrome c reductase subunit 9 [K00419]
- UQCR10 (105870914): ubiquinol-cytochrome c reductase subunit 9 [K00419]
- UQCR11 (105860777): ubiquinol-cytochrome c reductase subunit 10 [K00420]
- SCD (105873592): acyl-CoA desaturase [K00507; EC 1.14.19.1]
- B3GAT1 (105857314): galactosylgalactosylxylosylprotein 3-beta-glucuronosyltransferase 1 [K00735; EC 2.4.1.135]
- ST6GAL2 (105856143): beta-galactoside alpha-2,6-sialyltransferase (sialyltransferase 2) [K00779; EC 2.4.3.1]
- ATP4A (105876924): H+/K+-exchanging ATPase subunit alpha [K01542; EC 7.2.2.19]
- ATP4B (105871943): H+/K+-exchanging ATPase subunit beta [K01543; EC 7.2.2.19]
- ATP12A (105878841): non-gastric H+/K+-exchanging ATPase [K01544; EC 7.2.2.19]
- GLCE (105873420): heparosan-N-sulfate-glucuronate 5-epimerase [K01793; EC 5.1.3.17]
- ATP8 (26823978): ATP synthase F0 subunit 8 [K02125]
- ATP6 (26823979): ATP synthase F0 subunit 6 [K02126]
- ATP5PB (105864015): ATP synthase F(0) complex subunit B1, mitochondrial isoform X1 [K02127]
- ATP5MC3 (105865079): ATP synthase F(0) complex subunit C3, mitochondrial [K02128]
- ATP5MC2 (105870975): ATP synthase F(0) complex subunit C2, mitochondrial isoform X1 [K02128]
- 105871783: F-type H+-transporting ATPase subunit c [K02128]
- ATP5MC1 (105885081): ATP synthase F(0) complex subunit C1, mitochondrial [K02128]
- ATP5ME (109729674): ATP synthase subunit e, mitochondrial [K02129]
- 109731122: F-type H+-transporting ATPase subunit e [K02129]
- 105872845: F-type H+-transporting ATPase subunit f [K02130]
- 105875873: F-type H+-transporting ATPase subunit f [K02130]
- ATP5MF (109729199): ATP synthase subunit f, mitochondrial [K02130]
- ATP5PF (105871213): ATP synthase-coupling factor 6, mitochondrial [K02131]
- 105856555: F-type H+-transporting ATPase subunit alpha [K02132]
- 105874841: F-type H+-transporting ATPase subunit alpha [K02132]
- ATP5F1A (105885383): LOW QUALITY PROTEIN: ATP synthase subunit alpha, mitochondrial [K02132]
- 105865518: F-type H+-transporting ATPase subunit beta [K02133; EC 7.1.2.2]
- ATP5F1B (105865739): F-type H+-transporting ATPase subunit beta [K02133; EC 7.1.2.2]
- 105870333: F-type H+-transporting ATPase subunit beta [K02133; EC 7.1.2.2]
- ATP5F1D (105860785): ATP synthase subunit delta, mitochondrial [K02134]
- ATP5F1E (109729710): ATP synthase subunit epsilon, mitochondrial [K02135]
- ATP5F1C (105858234): LOW QUALITY PROTEIN: ATP synthase subunit gamma, mitochondrial [K02136]
- 105863646: F-type H+-transporting ATPase subunit gamma [K02136]
- 105863924: F-type H+-transporting ATPase subunit gamma [K02136]
- ATP5PO (105861500): ATP synthase subunit O, mitochondrial [K02137]
- 105857636: F-type H+-transporting ATPase subunit d [K02138]
- ATP5MG (105876051): ATP synthase subunit g, mitochondrial [K02140]
- ATP6V1H (105864102): V-type proton ATPase subunit H [K02144]
- ATP6V1A (105883925): V-type proton ATPase catalytic subunit A [K02145; EC 7.1.2.2]
- ATP6V0D1 (105859010): V-type proton ATPase subunit d 1 [K02146]
- ATP6V0D2 (105876551): V-type proton ATPase subunit d 2 [K02146]
- ATP6V1B1 (105863253): V-type proton ATPase subunit B, kidney isoform isoform X1 [K02147]
- ATP6V1B2 (105882561): LOW QUALITY PROTEIN: V-type proton ATPase subunit B, brain isoform [K02147]
- ATP6V1C2 (105879031): V-type proton ATPase subunit C 2 isoform X2 [K02148]
- ATP6V1C1 (105882158): V-type proton ATPase subunit C 1 [K02148]
- ATP6V1D (105880241): LOW QUALITY PROTEIN: V-type proton ATPase subunit D [K02149]
- ATP6V1E1 (105861868): V-type proton ATPase subunit E 1 [K02150]
- ATP6V1E2 (105867065): V-type proton ATPase subunit E 2 [K02150]
- ATP6V1F (105884851): V-type proton ATPase subunit F [K02151]
- ATP6V1G2 (105858140): V-type proton ATPase subunit G 2 isoform X1 [K02152]
- ATP6V1G3 (105860071): V-type proton ATPase subunit G 3 [K02152]
- ATP6V1G1 (105873684): V-type proton ATPase subunit G 1 [K02152]
- ATP6V0E1 (105871868): V-type proton ATPase subunit e 1 [K02153]
- ATP6V0E2 (105883147): LOW QUALITY PROTEIN: V-type proton ATPase subunit e 2 [K02153]
- ATP6V0A4 (105859114): V-type proton ATPase 116 kDa subunit a [K02154]
- ATP6V0A1 (105859413): V-type proton ATPase 116 kDa subunit a isoform X1 [K02154]
- TCIRG1 (105867428): V-type proton ATPase 116 kDa subunit a [K02154]
- ATP6V0A2 (105880859): V-type proton ATPase 116 kDa subunit a [K02154]
- ATP6V0C (105859675): V-type proton ATPase 16 kDa proteolipid subunit [K02155]
- COX1 (26823973): cytochrome c oxidase subunit I [K02256; EC 7.1.1.9]
- COX11 (105876415): cytochrome c oxidase assembly protein COX11, mitochondrial [K02258]
- COX17 (105879919): cytochrome c oxidase copper chaperone [K02260]
- COX2 (26823976): cytochrome c oxidase subunit II [K02261]
- COX3 (26823980): cytochrome c oxidase subunit III [K02262]
- COX4I2 (105866063): cytochrome c oxidase subunit 4 [K02263]
- 105871362: cytochrome c oxidase subunit 4 [K02263]
- COX5A (105854855): cytochrome c oxidase subunit 5a [K02264]
- 105858681: cytochrome c oxidase subunit 5a [K02264]
- COX5B (105883659): cytochrome c oxidase subunit 5b [K02265]
- COX6A1 (105866929): cytochrome c oxidase subunit 6a [K02266]
- COX6A2 (105871035): cytochrome c oxidase subunit 6a [K02266]
- 105863327: cytochrome c oxidase subunit 6b [K02267]
- COX6B1 (105876919): cytochrome c oxidase subunit 6b [K02267]
- COX6B2 (105877215): cytochrome c oxidase subunit 6b [K02267]
- 109729274: cytochrome c oxidase subunit 6b [K02267]
- 109729382: cytochrome c oxidase subunit 6c [K02268]
- 109729580: cytochrome c oxidase subunit 6c [K02268]
- 109729728: cytochrome c oxidase subunit 6c [K02268]
- 109730662: cytochrome c oxidase subunit 6c [K02268]
- 109730744: cytochrome c oxidase subunit 6c [K02268]
- 109730745: cytochrome c oxidase subunit 6c [K02268]
- 109730976: cytochrome c oxidase subunit 6c [K02268]
- 109730981: cytochrome c oxidase subunit 6c [K02268]
- 109731077: cytochrome c oxidase subunit 6c [K02268]
- 109731090: cytochrome c oxidase subunit 6c [K02268]
- COX6C (109731103): cytochrome c oxidase subunit 6c [K02268]
- 109731316: cytochrome c oxidase subunit 6c [K02268]
- COX7A2 (105859388): cytochrome c oxidase subunit 7a [K02270]
- COX7A2L (105866963): cytochrome c oxidase subunit 7a [K02270]
- COX7A1 (105876884): cytochrome c oxidase subunit 7a [K02270]
- COX7B2 (105859339): cytochrome c oxidase subunit 7b [K02271]
- 109729584: cytochrome c oxidase subunit 7b [K02271]
- COX7B (109730255): cytochrome c oxidase subunit 7b [K02271]
- COX7C (109731319): cytochrome c oxidase subunit 7c [K02272]
- COX8A (109730635): cytochrome c oxidase subunit 8 [K02273]
- GNPDA2 (105859335): glucosamine-6-phosphate isomerase 2 isoform X1 [K02564; EC 3.5.99.6]
- GNPDA1 (105862634): glucosamine-6-phosphate isomerase 1 [K02564; EC 3.5.99.6]
- NDST1 (105885786): heparan sulfate N-deacetylase/N-sulfotransferase NDST1 [K02576; EC 3.5.1.-, 2.8.2.8]
- NDST2 (105868863): heparan sulfate N-deacetylase/N-sulfotransferase NDST2 [K02577; EC 3.5.1.-, 2.8.2.8]
- NDST3 (105883318): heparan sulfate N-deacetylase/N-sulfotransferase NDST3 [K02578; EC 3.5.1.-, 2.8.2.8]
- NDST4 (105879475): heparan sulfate N-deacetylase/N-sulfotransferase NDST4 [K02579; EC 3.5.1.-, 2.8.2.8]
- SLC33A1 (105876654): MFS transporter, PAT family, solute carrier family 33 (acetyl-CoA transportor), member 1 [K03372; EC 2.3.1.-]
- ATP6V0B (105877430): V-type proton ATPase 21 kDa proteolipid subunit isoform X1 [K03661]
- ATP6AP1 (105867808): V-type proton ATPase subunit S1 [K03662]
- ST3GAL6 (105859359): N-acetyllactosaminide alpha-2,3-sialyltransferase (sialyltransferase 10) [K03792; EC 2.4.3.6]
- NDUFS4 (105867019): NADH dehydrogenase [ubiquinone] iron-sulfur protein 4, mitochondrial isoform X1 [K03937]
- NDUFS5 (105879547): NADH dehydrogenase [ubiquinone] iron-sulfur protein 5 [K03938]
- 105881169: NADH dehydrogenase (ubiquinone) Fe-S protein 5 [K03938]
- NDUFS6 (105876445): NADH dehydrogenase [ubiquinone] iron-sulfur protein 6, mitochondrial [K03939]
- NDUFV3 (105879121): NADH dehydrogenase [ubiquinone] flavoprotein 3, mitochondrial isoform X5 [K03944]
- 105879883: NADH dehydrogenase (ubiquinone) 1 alpha subcomplex subunit 1 [K03945]
- 109729268: NADH dehydrogenase (ubiquinone) 1 alpha subcomplex subunit 1 [K03945]
- NDUFA1 (109730235): NADH dehydrogenase [ubiquinone] 1 alpha subcomplex subunit 1 [K03945]
- 109731114: NADH dehydrogenase (ubiquinone) 1 alpha subcomplex subunit 1 [K03945]
- NDUFA2 (105862566): NADH dehydrogenase [ubiquinone] 1 alpha subcomplex subunit 2 isoform X1 [K03946]
- NDUFA3 (105874716): NADH dehydrogenase [ubiquinone] 1 alpha subcomplex subunit 3 [K03947]
- COXFA4 (105867259): cytochrome c oxidase subunit NDUFA4 [K03948]
- COXFA4L2 (105877970): NADH dehydrogenase [ubiquinone] 1 alpha subcomplex subunit 4-like 2 isoform X1 [K03948]
- NDUFA5 (105864152): NADH dehydrogenase [ubiquinone] 1 alpha subcomplex subunit 5 [K03949]
- NDUFA6 (105858589): NADH dehydrogenase [ubiquinone] 1 alpha subcomplex subunit 6 [K03950]
- NDUFA7 (105885663): NADH dehydrogenase [ubiquinone] 1 alpha subcomplex subunit 7 [K03951]
- NDUFA8 (105875144): NADH dehydrogenase [ubiquinone] 1 alpha subcomplex subunit 8 [K03952]
- NDUFA9 (105881452): NADH dehydrogenase [ubiquinone] 1 alpha subcomplex subunit 9, mitochondrial [K03953]
- NDUFA10 (105866363): NADH dehydrogenase [ubiquinone] 1 alpha subcomplex subunit 10, mitochondrial [K03954]
- NDUFAB1 (105879726): acyl carrier protein, mitochondrial [K03955]
- 105882326: NADH dehydrogenase (ubiquinone) 1 alpha/beta subcomplex 1, acyl-carrier protein [K03955]
- NDUFA11 (105869653): NADH dehydrogenase [ubiquinone] 1 alpha subcomplex subunit 11 [K03956]
- NDUFB2 (105873243): NADH dehydrogenase [ubiquinone] 1 beta subcomplex subunit 2, mitochondrial [K03958]
- NDUFB3 (105856967): NADH dehydrogenase [ubiquinone] 1 beta subcomplex subunit 3 [K03959]
- NDUFB4 (105879910): NADH dehydrogenase [ubiquinone] 1 beta subcomplex subunit 4 [K03960]
- NDUFB5 (105855817): NADH dehydrogenase [ubiquinone] 1 beta subcomplex subunit 5, mitochondrial [K03961]
- NDUFB6 (105871186): NADH dehydrogenase [ubiquinone] 1 beta subcomplex subunit 6 [K03962]
- NDUFB7 (105867920): NADH dehydrogenase [ubiquinone] 1 beta subcomplex subunit 7 [K03963]
- NDUFB8 (105873650): NADH dehydrogenase [ubiquinone] 1 beta subcomplex subunit 8, mitochondrial isoform X1 [K03964]
- 105862787: NADH dehydrogenase (ubiquinone) 1 beta subcomplex subunit 9 [K03965]
- NDUFB9 (105884392): NADH dehydrogenase [ubiquinone] 1 beta subcomplex subunit 9 isoform X1 [K03965]
- NDUFB10 (105859618): NADH dehydrogenase [ubiquinone] 1 beta subcomplex subunit 10 [K03966]
- NDUFC1 (105872357): NADH dehydrogenase [ubiquinone] 1 subunit C1, mitochondrial [K03967]
- 109730487: NADH dehydrogenase (ubiquinone) 1 subunit C1 [K03967]
- NDUFC2 (105860083): NADH dehydrogenase [ubiquinone] 1 subunit C2 [K03968]
- GPAA1 (105868851): GPI-anchor transamidase subunit GAA1 [K05289]
- PIGK (105884077): GPI-anchor transamidase subunit K [K05290]
- PIGS (105857952): GPI-anchor transamidase subunit S [K05291]
- PIGT (105879785): GPI-anchor transamidase subunit T [K05292]
- PIGU (105865820): GPI-anchor transamidase subunit U [K05293]
- CYCS (105875906): cytochrome c [K08738]
- 105876468: cytochrome c [K08738]
- 105883029: cytochrome c [K08738]
- B4GALNT3 (105862186): beta-1,4-N-acetylgalactosaminyltransferase 3 [K09656; EC 2.4.1.244]
- B4GALNT4 (105874069): beta-1,4-N-acetylgalactosaminyltransferase 4 [K09657; EC 2.4.1.244]
- CHST8 (105876976): carbohydrate 4-sulfotransferase 8 [K09672; EC 2.8.2.-]
- CHST9 (105855864): carbohydrate 4-sulfotransferase 9 [K09673; EC 2.8.2.-]
- CHST10 (105861891): carbohydrate 3-sulfotransferase 10 [K09674; EC 2.8.2.-]
- B3GAT2 (105863337): galactosylgalactosylxylosylprotein 3-beta-glucuronosyltransferase 2 [K10157; EC 2.4.1.135]
- FADS1 (105878618): acyl-CoA (8-3)-desaturase (Delta-5 desaturase) [K10224; EC 1.14.19.44]
- NDUFB11 (105862994): NADH dehydrogenase [ubiquinone] 1 beta subcomplex subunit 11, mitochondrial [K11351]
- NDUFA12 (105877076): NADH dehydrogenase [ubiquinone] 1 alpha subcomplex subunit 12 [K11352]
- NDUFA13 (105858346): NADH dehydrogenase [ubiquinone] 1 alpha subcomplex subunit 13 [K11353]
- PDHX (105866202): dihydrolipoamide dehydrogenase-binding protein of pyruvate dehydrogenase complex [K13997]
- PFKFB1 (105862245): 6-phosphofructo-2-kinase/fructose-2, 6-bisphosphatase 1 isoform X1 [K19028; EC 2.7.1.105, 3.1.3.46]
- PFKFB2 (105869084): 6-phosphofructo-2-kinase/fructose-2, 6-bisphosphatase 2 isoform X1 [K19029; EC 2.7.1.105, 3.1.3.46]
- PFKFB4 (105874928): 6-phosphofructo-2-kinase/fructose-2, 6-bisphosphatase 4 isoform X1 [K19030; EC 2.7.1.105, 3.1.3.46]

Modules complete in this genome:
- Steroid hormone biosynthesis, cholesterol => pregnenolone => progesterone (M00107)
- C21-Steroid hormone biosynthesis, progesterone => corticosterone/aldosterone (M00108)
- C19/C18-Steroid hormone biosynthesis, pregnenolone => androstenedione => estrone (M00110)
- Serine biosynthesis, glycerate-3P => serine (M00020)
- GABA (gamma-Aminobutyrate) shunt (M00027)
- Thyroid hormone biosynthesis, tyrosine => triiodothyronine/thyroxine (M00043)
- C10-C20 isoprenoid biosynthesis, non-plant eukaryotes (M00367)
- Urea cycle (M00029)
- Methionine degradation (M00035)
- Ubiquinone biosynthesis, eukaryotes, 4-hydroxybenzoate + polyprenyl-PP => ubiquinone (M00128)
- Ascorbate biosynthesis, animals, glucose-1P => ascorbate (M00129)
- Pyrimidine degradation, uracil => beta-alanine, thymine => 3-aminoisobutanoate (M00046)
- De novo purine biosynthesis, PRPP + glutamine => IMP (M00048)
- Adenine ribonucleotide biosynthesis, IMP => ADP,ATP (M00049)
- Guanine ribonucleotide biosynthesis, IMP => GDP,GTP (M00050)
- Pyrimidine ribonucleotide biosynthesis, UMP => UDP/UTP,CDP/CTP (M00052)
- Inositol phosphate metabolism, PI=> PIP2 => Ins(1,4,5)P3 => Ins(1,3,4,5)P4 (M00130)
- Inositol phosphate metabolism, Ins(1,3,4,5)P4 => Ins(1,3,4)P3 => myo-inositol (M00131)
- Inositol phosphate metabolism, Ins(1,3,4)P3 => phytate (M00132)
- Polyamine biosynthesis, arginine => ornithine => putrescine (M00134)
- Lysine degradation, lysine => saccharopine => acetoacetyl-CoA (M00032)
- Deoxyribonucleotide biosynthesis, ADP/GDP/CDP/UDP => dATP/dGTP/dCTP/dUTP (M00053)
- Methionine salvage pathway (M00034)
- Leucine degradation, leucine => acetoacetate + acetyl-CoA (M00036)
- beta-Oxidation, acyl-CoA synthesis (M00086)
- GABA biosynthesis, eukaryotes, putrescine => GABA (M00135)
- GPI-anchor biosynthesis, core oligosaccharide (M00065)
- Lactosylceramide biosynthesis (M00066)
- C1-unit interconversion, eukaryotes (M00141)
- NADH:ubiquinone oxidoreductase, mitochondria (M00142)
- N-glycan precursor biosynthesis (M00055)
- O-glycan biosynthesis, mucin type core (M00056)
- Glycosaminoglycan biosynthesis, linkage tetrasaccharide (M00057)
- Glycosaminoglycan biosynthesis, chondroitin sulfate backbone (M00058)
- Glycosaminoglycan biosynthesis, heparan sulfate backbone (M00059)
- Cysteine biosynthesis, homocysteine + serine => cysteine (M00338)
- Melatonin biosynthesis, animals, tryptophan => serotonin => melatonin (M00037)
- Tryptophan metabolism, tryptophan => kynurenine => 2-aminomuconate (M00038)
- Catecholamine biosynthesis, tyrosine => dopamine => noradrenaline => adrenaline (M00042)
- Tyrosine degradation, tyrosine => homogentisate (M00044)
- Histidine degradation, histidine => N-formiminoglutamate => glutamate (M00045)
- Creatine pathway (M00047)
- NADH dehydrogenase (ubiquinone) Fe-S protein/flavoprotein complex, mitochondria (M00143)
- NADH dehydrogenase (ubiquinone) 1 alpha subcomplex (M00146)
- Succinate dehydrogenase (ubiquinone) (M00148)
- Citrate cycle, first carbon oxidation, oxaloacetate => 2-oxoglutarate (M00010)
- Citrate cycle, second carbon oxidation, 2-oxoglutarate => oxaloacetate (M00011)
- Glycolysis, core module involving three-carbon compounds (M00002)
- Gluconeogenesis, oxaloacetate => fructose-6P (M00003)
- Pentose phosphate pathway (Pentose phosphate cycle) (M00004)
- PRPP biosynthesis, ribose-5P => PRPP (M00005)
- Pentose phosphate pathway, oxidative phase, glucose-6P => ribulose-5P (M00006)
- Glycolysis (Embden-Meyerhof pathway), glucose => pyruvate (M00001)
- Glutathione biosynthesis, glutamate => glutathione (M00118)
- Fatty acid elongation in endoplasmic reticulum (M00415)
- Pentose phosphate pathway, non-oxidative phase, fructose-6P => ribose-5P (M00007)
- Citrate cycle (TCA cycle, Krebs cycle) (M00009)
- Cholecalciferol biosynthesis (M00103)
- Conjugated bile acid biosynthesis, cholate => taurocholate/glycocholate (M00106)
- Glucuronate pathway (uronate pathway) (M00014)
- Proline biosynthesis, glutamate => proline (M00015)
- Coenzyme A biosynthesis, pantothenate => CoA (M00120)
- C5 isoprenoid biosynthesis, mevalonate pathway (M00095)
- Acylglycerol degradation (M00098)
- Sphingosine biosynthesis (M00099)
- Sphingosine degradation (M00100)
- Cholesterol biosynthesis, FPP => cholesterol (M00101)
- Propanoyl-CoA metabolism, propanoyl-CoA => succinyl-CoA (M00741)
- Cytochrome bc1 complex respiratory unit (M00151)
- Cytochrome bc1 complex (M00152)
- Cytochrome c oxidase (M00154)
- UDP-Glc biosynthesis, Glc => UDP-Glc (M00549)
- Betaine biosynthesis, choline => betaine (M00555)
- Glycine cleavage system (M00621)
- Galactose degradation, Leloir pathway, galactose => alpha-D-glucose-1P (M00632)
- UDP-Gal biosynthesis, Gal => UDP-Gal (M00554)
- Sulfoglycolipids biosynthesis, ceramide/1-alkyl-2-acylglycerol => sulfatide/seminolipid (M00067)
- Glycosphingolipid biosynthesis, globo-series, LacCer => Gb4Cer (M00068)
- Glycosphingolipid biosynthesis, ganglio series, LacCer => GT3 (M00069)
- Glycosphingolipid biosynthesis, lacto-series, LacCer => Lc4Cer (M00070)
- Glycosphingolipid biosynthesis, neolacto-series, LacCer => nLc4Cer (M00071)
- N-glycosylation by oligosaccharyltransferase (M00072)
- N-glycan precursor trimming (M00073)
- N-glycan biosynthesis, complex type (M00075)
- Dermatan sulfate degradation (M00076)
- Chondroitin sulfate degradation (M00077)
- F-type ATPase, eukaryotes (M00158)
- V-type ATPase, eukaryotes (M00160)
- Heparan sulfate degradation (M00078)
- Keratan sulfate degradation (M00079)
- Fatty acid biosynthesis, initiation (M00082)
- Fatty acid biosynthesis, elongation (M00083)
- Pyruvate oxidation, pyruvate => acetyl-CoA (M00307)
- Fatty acid elongation in mitochondria (M00085)
- beta-Oxidation (M00087)
- Triacylglycerol biosynthesis (M00089)
- Phosphatidylcholine (PC) biosynthesis, choline => PC (M00090)
- Phosphatidylcholine (PC) biosynthesis, PE => PC (M00091)
- Phosphatidylethanolamine (PE) biosynthesis, ethanolamine => PE (M00092)
- Ceramide biosynthesis (M00094)
- beta-Oxidation, peroxisome, VLCFA (M00861)
- Fatty acid biosynthesis in mitochondria, animals (M00873)
- Heme biosynthesis, animals and fungi, glycine => heme (M00868)
- Tetrahydrobiopterin biosynthesis, GTP => BH4 (M00842)
- Arginine biosynthesis, ornithine => arginine (M00844)
- Glycogen degradation, glycogen => glucose-6P (M00855)
- Glycogen biosynthesis, glucose-1P => glycogen/starch (M00854)
- Lipoic acid biosynthesis, eukaryotes, octanoyl-ACP => dihydrolipoyl-H (M00882)
- Lipoic acid biosynthesis, animals and bacteria, octanoyl-ACP => dihydrolipoyl-H => dihydrolipoyl-E2 (M00883)
- Molybdenum cofactor biosynthesis, GTP => molybdenum cofactor (M00880)
- UDP-GlcNAc biosynthesis, eukaryotes, Fru-6P => UDP-GlcNAc (M00892)
- O-glycan biosynthesis, mannose type (core M3) (M00872)
- beta-Oxidation, peroxisome, tri/dihydroxycholestanoyl-CoA => choloyl/chenodeoxycholoyl-CoA (M00862)
- Pyrimidine deoxyribonucleotide biosynthesis, UDP => dTTP (M00938)
- Proline degradation, proline => glutamate (M00970)
- Proline metabolism (M00972)
- Guanine ribonucleotide degradation, GMP => Urate (M00959)
- CMP-Neu5Ac/Neu5Gc biosynthesis, animals, UDP-GlcNAc => CMP-Neu5Ac => CMP-Neu5Gc (M00955)
- Betaine metabolism, animals, betaine => glycine (M00974)
- Adenine ribonucleotide degradation, AMP => Urate (M00958)
- NAD biosynthesis, tryptophan => quinolinate => NAD (M00912)
- GDP-L-Fuc biosynthesis, GDP-Man => GDP-L-Fuc (M01016)
- C19-Steroid hormone biosynthesis (androgen backdoor pathway), pregnenolone => androsterone => dihydrotestosterone (M00977)
- GPI-anchor remodeling (M00983)
- UDP-GlcNAc biosynthesis, GlcNAc => UDP-GlcNAc (M01003)
- GDP-Man biosynthesis, Man => GDP-Man (M01015)
- GDP-L-Fuc biosynthesis, L-Fuc => GDP-L-Fuc (M01001)
- GDP-Man biosynthesis, Fru-6P => GDP-Man (M01000)
- C19-Steroid hormone biosynthesis, pregnenolone => testosterone => dihydrotestosterone (M00976)

Related pathways:
- Glycolysis / Gluconeogenesis; Citrate cycle (TCA cycle); Pentose phosphate pathway; Pentose and glucuronate interconversions; Fructose and mannose metabolism; Galactose metabolism; Ascorbate and aldarate metabolism; Fatty acid biosynthesis; Fatty acid elongation; Fatty acid degradation; Steroid biosynthesis; Primary bile acid biosynthesis; Ubiquinone and other terpenoid-quinone biosynthesis; Steroid hormone biosynthesis; Oxidative phosphorylation; Arginine biosynthesis; Purine metabolism; Caffeine metabolism; Pyrimidine metabolism; Alanine, aspartate and glutamate metabolism; Glycine, serine and threonine metabolism; Cysteine and methionine metabolism; Valine, leucine and isoleucine degradation; Valine, leucine and isoleucine biosynthesis; Lysine degradation; Arginine and proline metabolism; Histidine metabolism; Tyrosine metabolism; Phenylalanine metabolism; Tryptophan metabolism; Phenylalanine, tyrosine and tryptophan biosynthesis; beta-Alanine metabolism; Taurine and hypotaurine metabolism; Phosphonate and phosphinate metabolism; Selenocompound metabolism; D-Amino acid metabolism; Glutathione metabolism; Starch and sucrose metabolism; N-Glycan biosynthesis; Other glycan degradation; Mucin type O-glycan biosynthesis; Various types of N-glycan biosynthesis; Other types of O-glycan biosynthesis; Mannose type O-glycan biosynthesis; Amino sugar and nucleotide sugar metabolism; Neomycin, kanamycin and gentamicin biosynthesis; Glycosaminoglycan degradation; Glycosaminoglycan biosynthesis - chondroitin sulfate / dermatan sulfate; Glycosaminoglycan biosynthesis - keratan sulfate; Glycosaminoglycan biosynthesis - heparan sulfate / heparin; Glycerolipid metabolism; Inositol phosphate metabolism; Glycosylphosphatidylinositol (GPI)-anchor biosynthesis; Glycerophospholipid metabolism; Ether lipid metabolism; Arachidonic acid metabolism; Linoleic acid metabolism; alpha-Linolenic acid metabolism; Sphingolipid metabolism; Glycosphingolipid biosynthesis - lacto and neolacto series; Glycosphingolipid biosynthesis - globo and isoglobo series; Glycosphingolipid biosynthesis - ganglio series; Pyruvate metabolism; Glyoxylate and dicarboxylate metabolism; Propanoate metabolism; Butanoate metabolism; One carbon pool by folate; Thiamine metabolism; Riboflavin metabolism; Vitamin B6 metabolism; Nicotinate and nicotinamide metabolism; Pantothenate and CoA biosynthesis; Biotin metabolism; Lipoic acid metabolism; Folate biosynthesis; Retinol metabolism; Porphyrin metabolism; Terpenoid backbone biosynthesis; Nitrogen metabolism; Sulfur metabolism; Metabolism of xenobiotics by cytochrome P450; Drug metabolism - cytochrome P450; Drug metabolism - other enzymes; Biosynthesis of unsaturated fatty acids
